chorismate biosynthesis from 3-dehydroquinate in an organism or community that the file does not name
Subsystem of SGB_010 (petemeng/metagenomics-best-practices), a genome-scale metabolic model of an organism or community that the file does not name. It holds 6 reactions and 5 genes.

1. ATP:shikimate 3-phosphotransferase (rxn01739_c0), EC 2.7.1.71
   ATP + Shikimate -> H+ + ADP + 3-phosphoshikimate  (cytosol)
   Genes: SGB_010__k141_47662_22

2. Phosphoenolpyruvate:3-phosphoshikimate 5-O-(1-carboxyvinyl)-transferase (rxn02476_c0), EC 2.5.1.19
   Phosphoenolpyruvate + 3-phosphoshikimate <-> Phosphate + 5-O--1-Carboxyvinyl-3-phosphoshikimate  (cytosol)
   Genes: SGB_010__k141_7626_197

3. 5-O-(1-Carboxyvinyl)-3-phosphoshikimate phosphate-lyase (chorismate-forming) (rxn01255_c0), EC 4.2.3.5
   5-O--1-Carboxyvinyl-3-phosphoshikimate -> Phosphate + Chorismate  (cytosol)
   Genes: SGB_010__k141_19177_47

4. Shikimate:NADP+ 3-oxidoreductase (rxn01740_c0), EC 1.1.1.25
   NADP + Shikimate <-> H+ + NADPH + 3-Dehydroshikimate  (cytosol)
   Genes: SGB_010__k141_2938_26

5. Shikimate:NADP+ 5-oxidoreductase (rxn01741_c0), EC 1.1.1.25
   NADP + Shikimate <-> H+ + NADPH + 5-Dehydroshikimate  (cytosol)
   Genes: SGB_010__k141_2938_26

6. 3-Dehydroquinate hydro-lyase (rxn02213_c0), EC 4.2.1.10
   5-Dehydroquinate -> H2O + 3-Dehydroshikimate  (cytosol)
   Genes: SGB_010__k141_47662_36

Genes: SGB_010__k141_19177_47, SGB_010__k141_47662_22, SGB_010__k141_2938_26, SGB_010__k141_47662_36, SGB_010__k141_7626_197